One subsystem of AGORA 1.03 Clostridium tyrobutyricum DSM 2637 = ATCC 25755 = JCM 11008, a genome-scale metabolic model of Clostridium tyrobutyricum DSM 2637 = ATCC 25755 = JCM 11008: 8 reactions and 18 genes.

1. Alanine glyoxylate aminotransferase (irreversible), EC 2.6.1.44
   L-alanine + glyoxylate -> Glycine + pyruvate  (cytosol)
   Genes: unknown gene and (g.207086.CDS.2794 or g.207086.CDS.2298)

2. Alanine Racemase, EC 5.1.1.1
   L-alanine <-> D-alanine  (cytosol)
   Genes: 1121342.3.peg.2006 or 1121342.3.peg.96

3. D-alanine--D-alanine ligase (EC 6.3.2.4)
   2 D-alanine + ATP -> ADP + D-Alanyl-D-alanine + H+ + phosphate  (cytosol)
   Genes: unknown gene

4. argininosuccinate synthase, reversible
   L-aspartate(1-) + ATP + L-citrulline <-> AMP + N(omega)-(L-Arginino)succinate + H+ + Diphosphate  (cytosol)
   Genes: 1121342.3.peg.2793

5. Argininosuccinate Lyase, EC 4.3.2.1
   N(omega)-(L-Arginino)succinate <-> L-argininium(1+) + Fumarate  (cytosol)
   Genes: 1121342.3.peg.2794

6. Asparagine Synthase (Glutamine-Hydrolysing), EC 6.3.5.4
   L-aspartate(1-) + ATP + L-glutamine + H2O -> AMP + L-asparagine + L-glutamate(1-) + H+ + Diphosphate  (cytosol)
   Genes: 1121342.3.peg.111 or 1121342.3.peg.1142

7. Aspartate Transaminase, EC 2.6.1.1
   2-Oxoglutarate + L-aspartate(1-) <-> L-glutamate(1-) + Oxaloacetate  (cytosol)
   Genes: 1121342.3.peg.1285 or 1121342.3.peg.139 or 1121342.3.peg.1428 or 1121342.3.peg.1669 or 1121342.3.peg.2822 or 1121342.3.peg.2962 or 1121342.3.peg.586 or 1121342.3.peg.651

8. L-aspartase, EC 4.3.1.1
   L-aspartate(1-) -> Fumarate + Ammonium  (cytosol)
   Genes: 1121342.3.peg.2183 or 1121342.3.peg.576

Genes: g.207086.CDS.2794, g.207086.CDS.2298, 1121342.3.peg.2006, 1121342.3.peg.96, 1121342.3.peg.2794, 1121342.3.peg.2793, 1121342.3.peg.111, 1121342.3.peg.1142, 1121342.3.peg.2183, 1121342.3.peg.576, 1121342.3.peg.1285, 1121342.3.peg.139, 1121342.3.peg.1428, 1121342.3.peg.1669, 1121342.3.peg.2822, 1121342.3.peg.2962, 1121342.3.peg.586, 1121342.3.peg.651

Subsystem: Alanine and aspartate metabolism